AGORA2 Corynebacteriumruchotii ATCC 33806: Vitamin B6 metabolism
Organism: Corynebacteriumruchotii ATCC 33806
7 reactions and 5 genes.
Reactions are grouped by the subsystem they have in other AGORA2 strains.

- D-Erythrose 4-phosphate + H2O + NAD+ <=> 4-Phospho-D-erythronate + 2 H+ + NADH in the cytoplasm. Erythrose 4-phosphate dehydrogenase (EC 1.2.1.72), encoded by CORMATOL_RS05605.
- Glyceraldehyde 3-phosphate + L-glutamine + D-ribulose 5-phosphate(2-) => L-glutamate + 3 H2O + H+ + phosphate + Pyridoxal 5-phosphate in the cytoplasm. Pyridoxine biosynthesis glutamine amidotransferase (EC 2.4.2.-), encoded by CORMATOL_RS03645.
- L-glutamate + 2-Oxo-3-hydroxy-4-phosphobutanoate <=> 2-Oxoglutarate + O-Phospho-4-hydroxy-L-threonine in the cytoplasm. O-Phospho-4-hydroxy-L-threonine:2-oxoglutarate aminotransferase (EC 2.6.1.52), encoded by CORMATOL_RS13155.
- H2O + O-Phospho-4-hydroxy-L-threonine => 4-Hydroxy-L-threonine + phosphate in the cytoplasm. 4-Hydroxy-L-threonine synthase (EC 4.2.3.1), encoded by CORMATOL_RS07735.
- ATP + Pyridoxamine => ADP + H+ + Pyridoxamine 5-phosphate in the cytoplasm. Pyridoxamine Kinase (EC 2.7.1.35), encoded by CORMATOL_RS07395.
- ATP + Pyridoxal => ADP + H+ + Pyridoxal 5-phosphate in the cytoplasm. Pyridoxal Kinase (EC 2.7.1.35), encoded by CORMATOL_RS07395.
- ATP + Pyridoxine => ADP + H+ + Pyridoxine 5-phosphate in the cytoplasm. Pyridoxine Kinase (EC 2.7.1.35), encoded by CORMATOL_RS07395.